Lactobacillus casei ATCC 334 (Tjmoutinho/Lactobacillus): Primary bile acid biosynthesis
Organism: Lacticaseibacillus paracasei ATCC 334
6 reactions and 3 genes.
The model file names no subsystems; reactions are grouped by the subsystem or pathway that their identifiers have in BiGG, VMH, KEGG or MetaCyc, so a group may be only a fragment of its pathway.

1. chenodeoxycholoyltaurine amidohydrolase, EC 3.5.1.24, 3.5.1.74
   H2O + Taurochenodeoxycholate <=> Taurine + Chenodiol  (cytosol)
   Genes: 321967_._11_._peg_._1088 or 321967_._11_._peg_._413

2. Taurocholate amidohydrolase, EC 3.5.1.24
   H2O + Taurocholate <=> Taurine + Cholate  (cytosol)
   Genes: 321967_._11_._peg_._1088 or 321967_._11_._peg_._413

3. Glycocholate amidohydrolase, EC 3.5.1.24
   H2O + Glycocholate <=> Glycine + Cholate  (cytosol)
   Genes: 321967_._11_._peg_._1088 or 321967_._11_._peg_._413

4. Glycochenodeoxycholate amidohydrolase, EC 3.5.1.24
   H2O + Glycochenodeoxycholate <=> Glycine + Chenodiol  (cytosol)
   Genes: 321967_._11_._peg_._1088 or 321967_._11_._peg_._413

5. 3alpha,7alpha,12alpha-trihydroxy-5beta-cholanoyl-CoA:propanoyl-CoA C-acyltransferase, EC 2.3.1.176
   Propionyl-CoA + Choloyl-CoA <=> CoA + 3alpha,7alpha,12alpha-Trihydroxy-5beta-24-oxocholestanoyl-CoA  (cytosol)
   Genes: 321967_._11_._peg_._2805

6. Propanoyl-CoA:acetyl-CoA C-acyltransferase, EC 2.3.1.176
   Propionyl-CoA + Chenodeoxycholoyl-CoA <=> CoA + 3alpha,7alpha-Dihydroxy-5beta-24-oxocholestanoyl-CoA  (cytosol)
   Genes: 321967_._11_._peg_._2805

Genes: 321967_._11_._peg_._1088, 321967_._11_._peg_._413, 321967_._11_._peg_._2805